Aromatic Compound degradation in an organism or community that the file does not name
Subsystem of GCF_017751225.1 (allons42/eBiota), a genome-scale metabolic model of an organism or community that the file does not name. It holds 13 reactions and 1 gene.
The model file names no subsystems; reactions are grouped by the subsystem or pathway that their identifiers have in BiGG, VMH, KEGG or MetaCyc, so a group may be only a fragment of its pathway.

- NAD+ + Benzyl alcohol <=> H+ + NADH + Benzaldehyde in the cytosol. Benzyl alcohol dehydrogenase (EC 1.1.1.90), no gene assigned.
- H2O + NAD+ + Benzaldehyde => 2 H+ + NADH + Benzoate in the cytosol. Benzaldehyde dehydrogenase (EC 1.2.1.29), no gene assigned.
- 4 H+ + Succinyl-CoA + Benzoate <=> Succinate + Benzoyl-CoA in the cytosol. Succinyl:benzoate CoA transferase, encoded by WP_012671715.1.
- CoA + 4 H+ + O-Succinylbenzoyl-CoA <=> Succinyl-CoA + Benzoyl-CoA in the cytosol. Benzoylsuccinyl-CoA thiolase, no gene assigned.
- Succinyl-CoA + Benzylsuccinate <=> Succinate + Benzylsuccinyl-CoA in the cytosol. Benzylsuccinate CoA-transferase (EC 2.8.3.15), no gene assigned.
- 4-Hydroxybenzoate + Succinyl-CoA <=> Succinate + 4 hydroxybenoyl CoA in the cytosol. Succinyl:4-hydroxybenzoate CoA transferase, encoded by WP_012671715.1.
- 6 H+ + 4 hydroxybenoyl CoA + Ferredoxin (reduced form 4:2) => H2O + Benzoyl-CoA + Ferredoxin (oxidized form 4:2) in the cytosol. 4-hydroxybenzoylCoA reducatse, no gene assigned.
- FADH2 + E-Phenylitaconyl-CoA => FAD + Benzylsuccinyl-CoA in the cytosol. Benzylsuccinyl-CoA dehydrogenase, no gene assigned.
- Fumarate + Toluene <=> Benzylsuccinate in the cytosol. Benzylsuccinate synthase (EC 4.1.99.11), no gene assigned.
- Menaquinone 8 [cytosol] + 4-Hydroxy-benzyl alcohol [periplasm] => Menaquinol 8 [cytosol] + 4-Hydroxybenzaldehyde [periplasm]. P-cresol methylhydroxylase / 4-hydroxybenzyl alcohol dehydrogenase(membrane bound, enzyme), no gene assigned.
- H2O + E-Phenylitaconyl-CoA <=> (Hydroxymethylphenyl)succinyl-CoA in the cytosol. Phenylitaconyl-CoA hydratase (EC 4.2.1.-), no gene assigned.
- NAD+ + (Hydroxymethylphenyl)succinyl-CoA <=> H+ + NADH + O-Succinylbenzoyl-CoA in the cytosol. 2-[hydroxy(phenyl)methyl]-succinyl-CoA dehydrogenase, no gene assigned.
- H2O + NAD+ + 4-Hydroxybenzaldehyde => 4-Hydroxybenzoate + 2 H+ + NADH in the cytosol. VNDH 2 (EC 1.2.1.64), no gene assigned.